One subsystem of Thaum_fixed (rlr2931/effective-tribble), a genome-scale metabolic model of an organism or community that the file does not name: 22 reactions and 14 genes.
The model file names no subsystems; reactions are grouped by the subsystem or pathway that their identifiers have in BiGG, VMH, KEGG or MetaCyc, so a group may be only a fragment of its pathway.

1. EX_NH3
   NH3 [extracellular] ⇌ NH3 [cytoplasm]

2. EX_H3PO4
   Phosphate [extracellular] ⇌ Phosphate [cytoplasm]

3. EX_SO4
   Sulfate [extracellular] ⇌ Sulfate [cytoplasm]

4. EX_Fe2
   Fe2+ [extracellular] ⇌ Fe2+ [cytoplasm]

5. nitrious oxide transport via diffusion (extracellular to periplasm)
   Nitrous oxide [cytoplasm] → Nitrous oxide [extracellular]

6. nitric oxide transport via diffusion (extracellular to periplasm)
   NO [cytoplasm] → NO [extracellular]

7. nark
   Nitrite [cytoplasm] → Nitrite [extracellular]

8. EX_H
   H+ [cytoplasm] + H+ [extracellular] ⇌

9. 2-oxoglutarate transport in via proton symport, EC 2.A.1.6.-
   H+ [extracellular] + 2-Oxoglutarate [extracellular] → H+ [cytoplasm] + 2-Oxoglutarate [cytoplasm]

10. Trans_NH4
   NH3 [extracellular] → NH3 [cytoplasm] + H+ [extracellular]
   Genes: Nmar_0588 or Nmar_1698

11. magnesium transport in/out via permease (no H+), EC 1.A.35.-.-
   Mg [cytoplasm] ⇌ Mg [extracellular]
   Genes: Nmar_1006 or Nmar_1156 or Nmar_1662 or Nmar_1371 or Nmar_1130

12. O2 transport via diffusion
   O2 [extracellular] ⇌ O2 [cytoplasm]

13. H2Ot5
   H2O [cytoplasm] → H2O [extracellular]

14. CO2 transport via diffusion
   CO2 [extracellular] ⇌ CO2 [cytoplasm]

15. CoA transporter
   CoA [extracellular] → CoA [cytoplasm]

16. Orthophosphate-ABC transport, EC 3.6.3.27, 3.A.1.7.-, 7.3.2.1
   H2O [cytoplasm] + ATP [cytoplasm] + Phosphate [extracellular] → 2 Phosphate [cytoplasm] + ADP [cytoplasm] + H+ [cytoplasm]
   Genes: Nmar_0483 and Nmar_0481 and Nmar_0482 and Nmar_0479 and Nmar_0250

17. sulfate transport in via proton symport, EC 2.A.53.-.-
   H+ [extracellular] + Sulfate [extracellular] → H+ [cytoplasm] + Sulfate [cytoplasm]

18. cobalt transport in/out via permease (no H+)
   Co2+ [cytoplasm] ⇌ Co2+ [extracellular]
   Genes: Nmar_1006

19. CO transporter via diffusion
   CO [extracellular] ⇌ CO [cytoplasm]

20. H2CO3 transport
   H2CO3 [extracellular] ⇌ H2CO3 [cytoplasm]

21. EX_fe2_e
   H2O [cytoplasm] + ATP [cytoplasm] + Fe2+ [extracellular] → Phosphate [cytoplasm] + ADP [cytoplasm] + H+ [cytoplasm] + Fe2+ [cytoplasm]

22. phosphonate transport via ABC system, EC 3.6.3.28, 7.3.2.2
   H2O [cytoplasm] + ATP [cytoplasm] + Phosphonate [extracellular] → Phosphate [cytoplasm] + ADP [cytoplasm] + H+ [cytoplasm] + Phosphonate [cytoplasm]
   Genes: Nmar_0250 or Nmar_0873 or Nmar_0875

Subsystem: Transport